EMBL GEMs Prevotella brevis ATCC 19188: Starch metabolism
Organism: Prevotella brevis ATCC 19188
3 reactions and 2 genes.
The model file names no subsystems; reactions are grouped by the subsystem or pathway that their identifiers have in BiGG, VMH, KEGG or MetaCyc, so a group may be only a fragment of its pathway.

1. Starch hydrolysis by alpha-1,4-amylase and alpha-1,6 pullulanase
   499 H2O + Starch n=1200 repeat units (300 repeat units amylose, 900 repeat units amylopectin, corresponds to potatoe starch) -> 100 D-Glucose + 100 Maltose + 300 Maltotriose  (extracellular space)
   Genes: WP_027455233.1 and WP_027455234.1

2. Amylose hydrolysis by alpha-1,4-amylase
   199 H2O + Amylose (n=300 repeat units, alpha-1,4-glc) -> 100 D-Glucose + 100 Maltose  (extracellular space)
   Genes: WP_027455233.1

3. Pullulane hydrolysis by alpha-1,6 pullulanase and ?
   399 H2O + Pullulan (n=1200 repeat units, alpha-1,4 and alph-1,6 bounds) -> 400 Maltotriose  (extracellular space)
   Genes: WP_027455234.1